Model Exported from COBRA Toolbox (duartetorreserick/Genome-scale_metabolic_reconstruction): pyridoxal 5'-phosphate salvage II (plants)
Organism: an organism or community that the file does not name
3 reactions and 2 genes.
The model file names no subsystems; reactions are grouped by the subsystem or pathway that their identifiers have in BiGG, VMH, KEGG or MetaCyc, so a group may be only a fragment of its pathway.

- H2O + pyridoxamine 5'-phosphate -> phosphate + pyridoxamine in the cytosol. pyridoxamine-5'-phosphate phosphohydrolase (EC 3.1.3.74), no gene assigned.
- H2O + pyridoxine 5'-phosphate -> phosphate + pyridoxine in the cytosol. pyridoxine-5'-phosphate phosphohydrolase (EC 3.1.3.74), no gene assigned.
- NADP+ + pyridoxine <-> H+ + NADPH + pyridoxal in the cytosol. Pyridoxine:NADP+ 4-oxidoreductase (EC 1.1.1.65), encoded by G_PHVUL.009G049500 [PHVUL.009G049500] or G_PHVUL.006G028400 [PHVUL.006G028400].